One subsystem of AGORA2 Escherichia coli STEC EH250, a genome-scale metabolic model of Escherichia coli STEC EH250, version 2.01: 1133 reactions (part 5 of 5).

917. Glucuronate transport in via proton symport SKF 104557 Carbamyl Glucuronide, periplasmatic
   proton [periplasm] + SKF 104557 Carbamyl Glucuronide [periplasm] → proton [cytosol] + SKF 104557 Carbamyl Glucuronide [cytosol]

918. beta-glucuronidase reaction product export SKF 104557  (N-Despropyl Ropinirole), periplasmatic
   SKF 104557 (N-Despropyl Ropinirole) [cytosol] → SKF 104557 (N-Despropyl Ropinirole) [periplasm]

919. SKF 104557  (N-Despropyl Ropinirole) diffusion extracellular to periplasm
   SKF 104557 (N-Despropyl Ropinirole) [extracellular space] ⇌ SKF 104557 (N-Despropyl Ropinirole) [periplasm]

920. SKF 96990 Glucuronide diffusion extracellular to periplasm
   SKF 96990 Glucuronide [extracellular space] ⇌ SKF 96990 Glucuronide [periplasm]

921. Glucuronate transport in via proton symport SKF 96990 Glucuronide, periplasmatic
   proton [periplasm] + SKF 96990 Glucuronide [periplasm] → proton [cytosol] + SKF 96990 Glucuronide [cytosol]

922. beta-glucuronidase reaction product export SKF 96990, periplasmatic
   SKF 96990 [cytosol] → SKF 96990 [periplasm]

923. SKF 96990 diffusion extracellular to periplasm
   SKF 96990 [extracellular space] ⇌ SKF 96990 [periplasm]

924. SKF 89124 Glucuronide diffusion extracellular to periplasm
   SKF 89124 Glucuronide [extracellular space] ⇌ SKF 89124 Glucuronide [periplasm]

925. Glucuronate transport in via proton symport SKF 89124 Glucuronide, periplasmatic
   proton [periplasm] + SKF 89124 Glucuronide [periplasm] → proton [cytosol] + SKF 89124 Glucuronide [cytosol]

926. beta-glucuronidase reaction product export Hydroxy Ropinirole, periplasmatic
   Hydroxy Ropinirole [cytosol] → Hydroxy Ropinirole [periplasm]

927. Hydroxy Ropinirole diffusion extracellular to periplasm
   Hydroxy Ropinirole [extracellular space] ⇌ Hydroxy Ropinirole [periplasm]

928. rosuvastatin-glucuronide diffusion extracellular to periplasm
   rosuvastatin-glucuronide [extracellular space] ⇌ rosuvastatin-glucuronide [periplasm]

929. Glucuronate transport in via proton symport rosuvastatin-glucuronide, periplasmatic
   proton [periplasm] + rosuvastatin-glucuronide [periplasm] → proton [cytosol] + rosuvastatin-glucuronide [cytosol]

930. beta-glucuronidase reaction product export rosuvastatin, periplasmatic
   rosuvastatin [cytosol] → rosuvastatin [periplasm]

931. rosuvastatin diffusion extracellular to periplasm
   rosuvastatin [extracellular space] ⇌ rosuvastatin [periplasm]

932. R-6-Hydroxywarfarin Glucuronate diffusion extracellular to periplasm
   R-6-Hydroxywarfarin Glucuronate [extracellular space] ⇌ R-6-Hydroxywarfarin Glucuronate [periplasm]

933. Glucuronate transport in via proton symport R-6-Hydroxywarfarin Glucuronate, periplasmatic
   R-6-Hydroxywarfarin Glucuronate [periplasm] + proton [periplasm] → R-6-Hydroxywarfarin Glucuronate [cytosol] + proton [cytosol]

934. beta-glucuronidase reaction product export R-6-Hydroxywarfarin, periplasmatic
   R-6-Hydroxywarfarin [cytosol] → R-6-Hydroxywarfarin [periplasm]

935. R-6-Hydroxywarfarin diffusion extracellular to periplasm
   R-6-Hydroxywarfarin [extracellular space] ⇌ R-6-Hydroxywarfarin [periplasm]

936. R-7-Hydroxy Warfarin Glucuronate diffusion extracellular to periplasm
   R-7-Hydroxy Warfarin Glucuronate [extracellular space] ⇌ R-7-Hydroxy Warfarin Glucuronate [periplasm]

937. Glucuronate transport in via proton symport R-7-Hydroxy Warfarin Glucuronate, periplasmatic
   R-7-Hydroxy Warfarin Glucuronate [periplasm] + proton [periplasm] → R-7-Hydroxy Warfarin Glucuronate [cytosol] + proton [cytosol]

938. beta-glucuronidase reaction product export R-7-Hydroxywarfarin, periplasmatic
   R-7-Hydroxywarfarin [cytosol] → R-7-Hydroxywarfarin [periplasm]

939. R-7-Hydroxywarfarin diffusion extracellular to periplasm
   R-7-Hydroxywarfarin [extracellular space] ⇌ R-7-Hydroxywarfarin [periplasm]

940. R-8-Hydroxywarfarin Glucuronate diffusion extracellular to periplasm
   R-8-Hydroxywarfarin Glucuronate [extracellular space] ⇌ R-8-Hydroxywarfarin Glucuronate [periplasm]

941. Glucuronate transport in via proton symport R-8-Hydroxywarfarin Glucuronate, periplasmatic
   R-8-Hydroxywarfarin Glucuronate [periplasm] + proton [periplasm] → R-8-Hydroxywarfarin Glucuronate [cytosol] + proton [cytosol]

942. beta-glucuronidase reaction product export R-8-Hydroxywarfarin, periplasmatic
   R-8-Hydroxywarfarin [cytosol] → R-8-Hydroxywarfarin [periplasm]

943. R-8-Hydroxywarfarin diffusion extracellular to periplasm
   R-8-Hydroxywarfarin [extracellular space] ⇌ R-8-Hydroxywarfarin [periplasm]

944. Salicin diffusion extracellular to periplasm
   Salicin [extracellular space] ⇌ Salicin [periplasm]

945. salicin transport via PEP:Pyr PTS, periplasmatic
   Phosphoenolpyruvate [cytosol] + Salicin [periplasm] → Pyruvate [cytosol] + Salicin 6-phosphate [cytosol]

946. D-glucitol diffusion extracellular to periplasm
   D-glucitol [extracellular space] ⇌ D-glucitol [periplasm]

947. D sorbitol transport via PEPPyr PTS, periplasmatic
   Phosphoenolpyruvate [cytosol] + D-glucitol [periplasm] → Pyruvate [cytosol] + D-Sorbitol 6-phosphate [cytosol]

948. beta-glucuronidase reaction product export Sb-611855 (Intermediate Of M3), periplasmatic
   Sb-611855 (Intermediate Of M3) [cytosol] → Sb-611855 (Intermediate Of M3) [periplasm]

949. Sb-611855 (Intermediate Of M3) diffusion extracellular to periplasm
   Sb-611855 (Intermediate Of M3) [extracellular space] ⇌ Sb-611855 (Intermediate Of M3) [periplasm]

950. beta-glucuronidase reaction product export Sb_Y (Intermediate Of M4), periplasmatic
   Sb_Y (Intermediate Of M4) [cytosol] → Sb_Y (Intermediate Of M4) [periplasm]

951. Sb_Y (Intermediate Of M4) diffusion extracellular to periplasm
   Sb_Y (Intermediate Of M4) [extracellular space] ⇌ Sb_Y (Intermediate Of M4) [periplasm]

952. SCH 488128 diffusion extracellular to periplasm
   SCH 488128 [extracellular space] ⇌ SCH 488128 [periplasm]

953. Glucuronate transport in via proton symport SCH 488128, periplasmatic
   proton [periplasm] + SCH 488128 [periplasm] → proton [cytosol] + SCH 488128 [cytosol]

954. SCH 57871 Glucuronide diffusion extracellular to periplasm
   SCH 57871 Glucuronide [extracellular space] ⇌ SCH 57871 Glucuronide [periplasm]

955. Glucuronate transport in via proton symport SCH 57871 Glucuronide, periplasmatic
   proton [periplasm] + SCH 57871 Glucuronide [periplasm] → proton [cytosol] + SCH 57871 Glucuronide [cytosol]

956. beta-glucuronidase reaction product export SCH 57871, periplasmatic
   SCH 57871 [cytosol] → SCH 57871 [periplasm]

957. SCH 57871 diffusion extracellular to periplasm
   SCH 57871 [extracellular space] ⇌ SCH 57871 [periplasm]

958. selenite diffusion extracellular to periplasm
   selenite [extracellular space] ⇌ selenite [periplasm]

959. selenate diffusion extracellular to periplasm
   selenate [extracellular space] ⇌ selenate [periplasm]

960. D-serine diffusion extracellular to periplasm
   D-serine [extracellular space] ⇌ D-serine [periplasm]

961. d_Serine transport via proton symport, periplasmatic
   proton [periplasm] + D-serine [periplasm] ⇌ proton [cytosol] + D-serine [cytosol]

962. L-serine diffusion extracellular to periplasm
   L-serine [extracellular space] ⇌ L-serine [periplasm]

963. Major Facilitator (Mfs) Tcdb:2.A.18.8.1, periplasmatic
   proton [periplasm] + L-serine [periplasm] → proton [cytosol] + L-serine [cytosol]

964. Major Facilitator (Mfs) Tcdb:2.A.1.44.1, periplasmatic
   L-serine [periplasm] ⇌ L-serine [cytosol]

965. Nw 1689 Acyl Glucuronide diffusion extracellular to periplasm
   Nw 1689 Acyl Glucuronide [extracellular space] ⇌ Nw 1689 Acyl Glucuronide [periplasm]

966. Glucuronate transport in via proton symport Nw 1689 Acyl Glucuronide, periplasmatic
   proton [periplasm] + Nw 1689 Acyl Glucuronide [periplasm] → proton [cytosol] + Nw 1689 Acyl Glucuronide [cytosol]

967. beta-glucuronidase reaction product export Nw 1689 (N-Dealkylated Safinamide), periplasmatic
   Nw 1689 (N-Dealkylated Safinamide) [cytosol] → Nw 1689 (N-Dealkylated Safinamide) [periplasm]

968. Nw 1689 (N-Dealkylated Safinamide) diffusion extracellular to periplasm
   Nw 1689 (N-Dealkylated Safinamide) [extracellular space] ⇌ Nw 1689 (N-Dealkylated Safinamide) [periplasm]

969. Sulfathiazole Glucuronide diffusion extracellular to periplasm
   Sulfathiazole Glucuronide [extracellular space] ⇌ Sulfathiazole Glucuronide [periplasm]

970. Glucuronate transport in via proton symport Sulfathiazole Glucuronide, periplasmatic
   proton [periplasm] + Sulfathiazole Glucuronide [periplasm] → proton [cytosol] + Sulfathiazole Glucuronide [cytosol]

971. beta-glucuronidase reaction product export Sulfathiazole, periplasmatic
   Sulfathiazole [cytosol] → Sulfathiazole [periplasm]

972. Sulfathiazole diffusion extracellular to periplasm
   Sulfathiazole [extracellular space] ⇌ Sulfathiazole [periplasm]

973. Siroheme diffusion extracellular to periplasm
   Siroheme [extracellular space] ⇌ Siroheme [periplasm]

974. Siroheme transport via ABC system, periplasmatic
   ATP [cytosol] + Water [cytosol] + Siroheme [periplasm] → ADP [cytosol] + proton [cytosol] + hydrogenphosphate [cytosol] + Siroheme [cytosol]

975. simvastatin-acyl-glucuronide diffusion extracellular to periplasm
   simvastatin-acyl-glucuronide [extracellular space] ⇌ simvastatin-acyl-glucuronide [periplasm]

976. Glucuronate transport in via proton symport simvastatin-acyl-glucuronide, periplasmatic
   proton [periplasm] + simvastatin-acyl-glucuronide [periplasm] → proton [cytosol] + simvastatin-acyl-glucuronide [cytosol]

977. 2-Sulfamoylacetylphenol Glucuronide diffusion extracellular to periplasm
   2-Sulfamoylacetylphenol Glucuronide [extracellular space] ⇌ 2-Sulfamoylacetylphenol Glucuronide [periplasm]

978. Glucuronate transport in via proton symport 2-Sulfamoylacetylphenol Glucuronide, periplasmatic
   proton [periplasm] + 2-Sulfamoylacetylphenol Glucuronide [periplasm] → proton [cytosol] + 2-Sulfamoylacetylphenol Glucuronide [cytosol]

979. beta-glucuronidase reaction product export 2-Sulfamoylacetylphenol, periplasmatic
   2-Sulfamoylacetylphenol [cytosol] → 2-Sulfamoylacetylphenol [periplasm]

980. 2-Sulfamoylacetylphenol diffusion extracellular to periplasm
   2-Sulfamoylacetylphenol [extracellular space] ⇌ 2-Sulfamoylacetylphenol [periplasm]

981. beta-glucuronidase reaction product export simvastatin dihydroxy acid form, periplasmatic
   simvastatin dihydroxy acid form [cytosol] → simvastatin dihydroxy acid form [periplasm]

982. simvastatin dihydroxy acid form diffusion extracellular to periplasm
   simvastatin dihydroxy acid form [extracellular space] ⇌ simvastatin dihydroxy acid form [periplasm]

983. SN38 glucuronide diffusion extracellular to periplasm
   SN38 glucuronide [extracellular space] ⇌ SN38 glucuronide [periplasm]

984. Glucuronate transport in via proton symport SN38 glucuronide, periplasmatic
   proton [periplasm] + SN38 glucuronide [periplasm] → proton [cytosol] + SN38 glucuronide [cytosol]

985. beta-glucuronidase reaction product export SN-38 (active metabolite of irinotecan), periplasmatic
   SN-38 [cytosol] → SN-38 [periplasm]

986. SN-38 diffusion extracellular to periplasm
   SN-38 [extracellular space] ⇌ SN-38 [periplasm]

987. sulfate diffusion extracellular to periplasm
   sulfate [extracellular space] ⇌ sulfate [periplasm]

988. sulfate transport in via proton symport, periplasmatic
   proton [periplasm] + sulfate [periplasm] ⇌ proton [cytosol] + sulfate [cytosol]

989. sulfate transport via ABC system, periplasmatic, EC 3.6.3.25
   ATP [cytosol] + Water [cytosol] + sulfate [periplasm] → ADP [cytosol] + proton [cytosol] + hydrogenphosphate [cytosol] + sulfate [cytosol]

990. Spermidine diffusion extracellular to periplasm
   Spermidine [extracellular space] ⇌ Spermidine [periplasm]

991. spermidine transport via ABC system, periplasmatic, EC 3.6.3.31
   ATP [cytosol] + Water [cytosol] + Spermidine [periplasm] → ADP [cytosol] + proton [cytosol] + hydrogenphosphate [cytosol] + Spermidine [cytosol]

992. Sulfinpyrazone Glucuronide diffusion extracellular to periplasm
   Sulfinpyrazone Glucuronide [extracellular space] ⇌ Sulfinpyrazone Glucuronide [periplasm]

993. Glucuronate transport in via proton symport Sulfinpyrazone Glucuronide, periplasmatic
   proton [periplasm] + Sulfinpyrazone Glucuronide [periplasm] → proton [cytosol] + Sulfinpyrazone Glucuronide [cytosol]

994. Sulfinpyrazone Sulfone Glucuronide diffusion extracellular to periplasm
   Sulfinpyrazone Sulfone Glucuronide [extracellular space] ⇌ Sulfinpyrazone Sulfone Glucuronide [periplasm]

995. Glucuronate transport in via proton symport Sulfinpyrazone Sulfone Glucuronide, periplasmatic
   proton [periplasm] + Sulfinpyrazone Sulfone Glucuronide [periplasm] → proton [cytosol] + Sulfinpyrazone Sulfone Glucuronide [cytosol]

996. beta-glucuronidase reaction product export Sulfinpyrazone Sulfone, periplasmatic
   Sulfinpyrazone Sulfone [cytosol] → Sulfinpyrazone Sulfone [periplasm]

997. Sulfinpyrazone Sulfone diffusion extracellular to periplasm
   Sulfinpyrazone Sulfone [extracellular space] ⇌ Sulfinpyrazone Sulfone [periplasm]

998. beta-glucuronidase reaction product export Sulfinpyrazone, periplasmatic
   Sulfinpyrazone [cytosol] → Sulfinpyrazone [periplasm]

999. Sulfinpyrazone diffusion extracellular to periplasm
   Sulfinpyrazone [extracellular space] ⇌ Sulfinpyrazone [periplasm]

1000. Sitagliptin M3 (Ether Glucuronide Conjugate Of A Hydroxylated Derivative) diffusion extracellular to periplasm
   Sitagliptin M3 (Ether Glucuronide Conjugate Of A Hydroxylated Derivative) [extracellular space] ⇌ Sitagliptin M3 (Ether Glucuronide Conjugate Of A Hydroxylated Derivative) [periplasm]

1001. Glucuronate transport in via proton symport Sitagliptin M3 (Ether Glucuronide Conjugate Of A Hydroxylated Derivative), periplasm... <Preview truncated at 128 characters>
   proton [periplasm] + Sitagliptin M3 (Ether Glucuronide Conjugate Of A Hydroxylated Derivative) [periplasm] → proton [cytosol] + Sitagliptin M3 (Ether Glucuronide Conjugate Of A Hydroxylated Derivative) [cytosol]

1002. Sitagliptin M4 (N-Carbomyl Glucuronide Conjugate) diffusion extracellular to periplasm
   Sitagliptin M4 (N-Carbomyl Glucuronide Conjugate) [extracellular space] ⇌ Sitagliptin M4 (N-Carbomyl Glucuronide Conjugate) [periplasm]

1003. Glucuronate transport in via proton symport Sitagliptin M4 (N-Carbomyl Glucuronide Conjugate), periplasmatic
   proton [periplasm] + Sitagliptin M4 (N-Carbomyl Glucuronide Conjugate) [periplasm] → proton [cytosol] + Sitagliptin M4 (N-Carbomyl Glucuronide Conjugate) [cytosol]

1004. beta-glucuronidase reaction product export Sitagliptin, periplasmatic
   Sitagliptin [cytosol] → Sitagliptin [periplasm]

1005. Sitagliptin diffusion extracellular to periplasm
   Sitagliptin [extracellular space] ⇌ Sitagliptin [periplasm]

1006. Sucrose diffusion extracellular to periplasm
   Sucrose [extracellular space] ⇌ Sucrose [periplasm]

1007. sucrose transport via PEP:Pyr PTS, periplasmatic
   Phosphoenolpyruvate [cytosol] + Sucrose [periplasm] → Pyruvate [cytosol] + Sucrose 6-phosphate [cytosol]

1008. sulfoacetate diffusion extracellular to periplasm
   sulfoacetate [extracellular space] ⇌ sulfoacetate [periplasm]

1009. sulfoacetate transport via ABC system, periplasmatic
   ATP [cytosol] + Water [cytosol] + sulfoacetate [periplasm] → ADP [cytosol] + proton [cytosol] + hydrogenphosphate [cytosol] + sulfoacetate [cytosol]

1010. S-4-Hydroxywarfarin Glucuronate diffusion extracellular to periplasm
   S-4-Hydroxywarfarin Glucuronate [extracellular space] ⇌ S-4-Hydroxywarfarin Glucuronate [periplasm]

1011. Glucuronate transport in via proton symport S-4-Hydroxywarfarin Glucuronate, periplasmatic
   S-4-Hydroxywarfarin Glucuronate [periplasm] + proton [periplasm] → S-4-Hydroxywarfarin Glucuronate [cytosol] + proton [cytosol]

1012. beta-glucuronidase reaction product export S-4-Hydroxywarfarin, periplasmatic
   S-4-Hydroxywarfarin [cytosol] → S-4-Hydroxywarfarin [periplasm]

1013. S-4-Hydroxywarfarin diffusion extracellular to periplasm
   S-4-Hydroxywarfarin [extracellular space] ⇌ S-4-Hydroxywarfarin [periplasm]

1014. S-6-Hydroxywarfarin Glucuronate diffusion extracellular to periplasm
   S-6-Hydroxywarfarin Glucuronate [extracellular space] ⇌ S-6-Hydroxywarfarin Glucuronate [periplasm]

1015. Glucuronate transport in via proton symport S-6-Hydroxywarfarin Glucuronate, periplasmatic
   S-6-Hydroxywarfarin Glucuronate [periplasm] + proton [periplasm] → S-6-Hydroxywarfarin Glucuronate [cytosol] + proton [cytosol]

1016. beta-glucuronidase reaction product export S-6-Hydroxywarfarin, periplasmatic
   S-6-Hydroxywarfarin [cytosol] → S-6-Hydroxywarfarin [periplasm]

1017. S-6-Hydroxywarfarin diffusion extracellular to periplasm
   S-6-Hydroxywarfarin [extracellular space] ⇌ S-6-Hydroxywarfarin [periplasm]

1018. D-Tagaturonate diffusion extracellular to periplasm
   D-Tagaturonate [extracellular space] ⇌ D-Tagaturonate [periplasm]

1019. D-Tagaturonate transport via ABC system, periplasmatic
   ATP [cytosol] + Water [cytosol] + D-Tagaturonate [periplasm] → ADP [cytosol] + proton [cytosol] + hydrogenphosphate [cytosol] + D-Tagaturonate [cytosol]

1020. N-(2-Methyl-3-Chlorophenyl)-Anthranilic Acid diffusion extracellular to periplasm
   N-(2-Methyl-3-Chlorophenyl)-Anthranilic Acid [extracellular space] ⇌ N-(2-Methyl-3-Chlorophenyl)-Anthranilic Acid [periplasm]

1021. Glucuronate transport in via proton symport N-(2-Methyl-3-Chlorophenyl)-Anthranilic Acid, periplasmatic
   proton [periplasm] + N-(2-Methyl-3-Chlorophenyl)-Anthranilic Acid [periplasm] → proton [cytosol] + N-(2-Methyl-3-Chlorophenyl)-Anthranilic Acid [cytosol]

1022. Taurine diffusion extracellular to periplasm
   Taurine [extracellular space] ⇌ Taurine [periplasm]

1023. taurine transport via ABC system, periplasmatic, EC 3.6.3.36
   ATP [cytosol] + Water [cytosol] + Taurine [periplasm] → ADP [cytosol] + proton [cytosol] + hydrogenphosphate [cytosol] + Taurine [cytosol]

1024. Troglitazone Glucuronide diffusion extracellular to periplasm
   Troglitazone Glucuronide [extracellular space] ⇌ Troglitazone Glucuronide [periplasm]

1025. Glucuronate transport in via proton symport Troglitazone Glucuronide, periplasmatic
   proton [periplasm] + Troglitazone Glucuronide [periplasm] → proton [cytosol] + Troglitazone Glucuronide [cytosol]

1026. beta-glucuronidase reaction product export Troglitazone, periplasmatic
   Troglitazone [cytosol] → Troglitazone [periplasm]

1027. Troglitazone diffusion extracellular to periplasm
   Troglitazone [extracellular space] ⇌ Troglitazone [periplasm]

1028. Tetrahydrofolate secretion, periplasmatic
   5,6,7,8-Tetrahydrofolate [cytosol] → 5,6,7,8-Tetrahydrofolate [periplasm]

1029. 5,6,7,8-Tetrahydrofolate diffusion extracellular to periplasm
   5,6,7,8-Tetrahydrofolate [extracellular space] ⇌ 5,6,7,8-Tetrahydrofolate [periplasm]

1030. Thiamin diffusion extracellular to periplasm
   Thiamin [extracellular space] ⇌ Thiamin [periplasm]

1031. thiamine transport via ABC system, periplasmatic
   ATP [cytosol] + Water [cytosol] + Thiamin [periplasm] → ADP [cytosol] + proton [cytosol] + hydrogenphosphate [cytosol] + Thiamin [cytosol]

1032. Thiamine export via diffusion, periplasmatic
   Thiamin [cytosol] → Thiamin [periplasm]

1033. L-threonine diffusion extracellular to periplasm
   L-threonine [extracellular space] ⇌ L-threonine [periplasm]

1034. L-threonine reversible transport via proton symport, periplasmatic
   proton [periplasm] + L-threonine [periplasm] ⇌ proton [cytosol] + L-threonine [cytosol]

1035. beta-glucuronidase reaction product export thiomethyl-sulphoxide-conjugate-acetaminophen, periplasmatic
   thiomethyl-sulphoxide-conjugate-acetaminophen [cytosol] → thiomethyl-sulphoxide-conjugate-acetaminophen [periplasm]

1036. thiomethyl-sulphoxide-conjugate-acetaminophen diffusion extracellular to periplasm
   thiomethyl-sulphoxide-conjugate-acetaminophen [extracellular space] ⇌ thiomethyl-sulphoxide-conjugate-acetaminophen [periplasm]

1037. Thymidine diffusion extracellular to periplasm
   Thymidine [extracellular space] ⇌ Thymidine [periplasm]

1038. Thymidine Transport in via Proton Symport Reversible, periplasmatic
   proton [periplasm] + Thymidine [periplasm] ⇌ proton [cytosol] + Thymidine [cytosol]

1039. Thymidine Transport in via Sodium Symport, periplasmatic
   Sodium [periplasm] + Thymidine [periplasm] → Sodium [cytosol] + Thymidine [cytosol]

1040. beta-glucuronidase reaction product export Tolfenamic Acid 1A, periplasmatic
   Tolfenamic Acid 1A [cytosol] → Tolfenamic Acid 1A [periplasm]

1041. Tolfenamic Acid 1A diffusion extracellular to periplasm
   Tolfenamic Acid 1A [extracellular space] ⇌ Tolfenamic Acid 1A [periplasm]

1042. beta-glucuronidase reaction product export Tolfenamic Acid 1B, periplasmatic
   Tolfenamic Acid 1B [cytosol] → Tolfenamic Acid 1B [periplasm]

1043. Tolfenamic Acid 1B diffusion extracellular to periplasm
   Tolfenamic Acid 1B [extracellular space] ⇌ Tolfenamic Acid 1B [periplasm]

1044. beta-glucuronidase reaction product export Tolfenamic Acid 1X, periplasmatic
   Tolfenamic Acid 1X [cytosol] → Tolfenamic Acid 1X [periplasm]

1045. Tolfenamic Acid 1X diffusion extracellular to periplasm
   Tolfenamic Acid 1X [extracellular space] ⇌ Tolfenamic Acid 1X [periplasm]

1046. beta-glucuronidase reaction product export Tolfenamic Acid 2A, periplasmatic
   Tolfenamic Acid 2A [cytosol] → Tolfenamic Acid 2A [periplasm]

1047. Tolfenamic Acid 2A diffusion extracellular to periplasm
   Tolfenamic Acid 2A [extracellular space] ⇌ Tolfenamic Acid 2A [periplasm]

1048. beta-glucuronidase reaction product export Tolfenamic Acid 2, periplasmatic
   Tolfenamic Acid 2 [cytosol] → Tolfenamic Acid 2 [periplasm]

1049. Tolfenamic Acid 2 diffusion extracellular to periplasm
   Tolfenamic Acid 2 [extracellular space] ⇌ Tolfenamic Acid 2 [periplasm]

1050. beta-glucuronidase reaction product export Tolfenamic Acid 3, periplasmatic
   Tolfenamic Acid 3 [cytosol] → Tolfenamic Acid 3 [periplasm]

1051. Tolfenamic Acid 3 diffusion extracellular to periplasm
   Tolfenamic Acid 3 [extracellular space] ⇌ Tolfenamic Acid 3 [periplasm]

1052. beta-glucuronidase reaction product export Tolfenamic Acid 4, periplasmatic
   Tolfenamic Acid 4 [cytosol] → Tolfenamic Acid 4 [periplasm]

1053. Tolfenamic Acid 4 diffusion extracellular to periplasm
   Tolfenamic Acid 4 [extracellular space] ⇌ Tolfenamic Acid 4 [periplasm]

1054. N-(2-Hydroxymethyl-3-Chlorophenyl)-Anthranilic Acid  diffusion extracellular to periplasm
   N-(2-Hydroxymethyl-3-Chlorophenyl)-Anthranilic Acid [extracellular space] ⇌ N-(2-Hydroxymethyl-3-Chlorophenyl)-Anthranilic Acid [periplasm]

1055. Glucuronate transport in via proton symport N-(2-Hydroxymethyl-3-Chlorophenyl)-Anthranilic Acid, periplasmatic
   proton [periplasm] + N-(2-Hydroxymethyl-3-Chlorophenyl)-Anthranilic Acid [periplasm] → proton [cytosol] + N-(2-Hydroxymethyl-3-Chlorophenyl)-Anthranilic Acid [cytosol]

1056. N-(2-Hydroxymethyl-3-Chloro-4-Hydroxyphenyl)-Anthranilic Acid  diffusion extracellular to periplasm
   N-(2-Hydroxymethyl-3-Chloro-4-Hydroxyphenyl)-Anthranilic Acid [extracellular space] ⇌ N-(2-Hydroxymethyl-3-Chloro-4-Hydroxyphenyl)-Anthranilic Acid [periplasm]

1057. Glucuronate transport in via proton symport N-(2-Hydroxymethyl-3-Chloro-4-Hydroxyphenyl)-Anthranilic Acid, periplasmatic
   proton [periplasm] + N-(2-Hydroxymethyl-3-Chloro-4-Hydroxyphenyl)-Anthranilic Acid [periplasm] → proton [cytosol] + N-(2-Hydroxymethyl-3-Chloro-4-Hydroxyphenyl)-Anthranilic Acid [cytosol]

1058. N-(2-Formyl-3-Chlorophenyl) Anthranilic Acid  diffusion extracellular to periplasm
   N-(2-Formyl-3-Chlorophenyl) Anthranilic Acid [extracellular space] ⇌ N-(2-Formyl-3-Chlorophenyl) Anthranilic Acid [periplasm]

1059. Glucuronate transport in via proton symport N-(2-Formyl-3-Chlorophenyl) Anthranilic Acid, periplasmatic
   proton [periplasm] + N-(2-Formyl-3-Chlorophenyl) Anthranilic Acid [periplasm] → proton [cytosol] + N-(2-Formyl-3-Chlorophenyl) Anthranilic Acid [cytosol]

1060. Tolfenamic Acid M4A diffusion extracellular to periplasm
   Tolfenamic Acid M4A [extracellular space] ⇌ Tolfenamic Acid M4A [periplasm]

1061. Glucuronate transport in via proton symport Tolfenamic Acid M4A, periplasmatic
   proton [periplasm] + Tolfenamic Acid M4A [periplasm] → proton [cytosol] + Tolfenamic Acid M4A [cytosol]

1062. N-(2-Methyl-3- Chloro-4-Hydroxyphenyl)-Anthranilic Acid  diffusion extracellular to periplasm
   N-(2-Methyl-3- Chloro-4-Hydroxyphenyl)-Anthranilic Acid [extracellular space] ⇌ N-(2-Methyl-3- Chloro-4-Hydroxyphenyl)-Anthranilic Acid [periplasm]

1063. Glucuronate transport in via proton symport N-(2-Methyl-3- Chloro-4-Hydroxyphenyl)-Anthranilic Acid, periplasmatic
   proton [periplasm] + N-(2-Methyl-3- Chloro-4-Hydroxyphenyl)-Anthranilic Acid [periplasm] → proton [cytosol] + N-(2-Methyl-3- Chloro-4-Hydroxyphenyl)-Anthranilic Acid [cytosol]

1064. Tolfenamic Acid M5A diffusion extracellular to periplasm
   Tolfenamic Acid M5A [extracellular space] ⇌ Tolfenamic Acid M5A [periplasm]

1065. Glucuronate transport in via proton symport Tolfenamic Acid M5A, periplasmatic
   proton [periplasm] + Tolfenamic Acid M5A [periplasm] → proton [cytosol] + Tolfenamic Acid M5A [cytosol]

1066. Tolfenamic Acid M5B diffusion extracellular to periplasm
   Tolfenamic Acid M5B [extracellular space] ⇌ Tolfenamic Acid M5B [periplasm]

1067. Glucuronate transport in via proton symport Tolfenamic Acid M5B, periplasmatic
   proton [periplasm] + Tolfenamic Acid M5B [periplasm] → proton [cytosol] + Tolfenamic Acid M5B [cytosol]

1068. N-(2-Methyl-3-Chloro-5-Hydroxyphenyl)-Anthranilic Acid  diffusion extracellular to periplasm
   N-(2-Methyl-3-Chloro-5-Hydroxyphenyl)-Anthranilic Acid [extracellular space] ⇌ N-(2-Methyl-3-Chloro-5-Hydroxyphenyl)-Anthranilic Acid [periplasm]

1069. Glucuronate transport in via proton symport N-(2-Methyl-3-Chloro-5-Hydroxyphenyl)-Anthranilic Acid, periplasmatic
   proton [periplasm] + N-(2-Methyl-3-Chloro-5-Hydroxyphenyl)-Anthranilic Acid [periplasm] → proton [cytosol] + N-(2-Methyl-3-Chloro-5-Hydroxyphenyl)-Anthranilic Acid [cytosol]

1070. beta-glucuronidase reaction product export N-(2-Methyl-3-Chloro-5-Hydroxyphenyl)-Anthranilic Acid, periplasmatic
   N-(2-Methyl-3-Chloro-5-Hydroxyphenyl)-Anthranilic Acid [cytosol] → N-(2-Methyl-3-Chloro-5-Hydroxyphenyl)-Anthranilic Acid [periplasm]

1071. N-(2-Carboxy-3-Chlorophenyl)-Anthranilic Acid  diffusion extracellular to periplasm
   N-(2-Carboxy-3-Chlorophenyl)-Anthranilic Acid [extracellular space] ⇌ N-(2-Carboxy-3-Chlorophenyl)-Anthranilic Acid [periplasm]

1072. Glucuronate transport in via proton symport N-(2-Carboxy-3-Chlorophenyl)-Anthranilic Acid, periplasmatic
   proton [periplasm] + N-(2-Carboxy-3-Chlorophenyl)-Anthranilic Acid [periplasm] → proton [cytosol] + N-(2-Carboxy-3-Chlorophenyl)-Anthranilic Acid [cytosol]

1073. N-(2-Methyl-3-Chloro-4-Metoxyphenyl)-Anthranilic Acid  diffusion extracellular to periplasm
   N-(2-Methyl-3-Chloro-4-Metoxyphenyl)-Anthranilic Acid [extracellular space] ⇌ N-(2-Methyl-3-Chloro-4-Metoxyphenyl)-Anthranilic Acid [periplasm]

1074. Glucuronate transport in via proton symport N-(2-Methyl-3-Chloro-4-Metoxyphenyl)-Anthranilic Acid, periplasmatic
   proton [periplasm] + N-(2-Methyl-3-Chloro-4-Metoxyphenyl)-Anthranilic Acid [periplasm] → proton [cytosol] + N-(2-Methyl-3-Chloro-4-Metoxyphenyl)-Anthranilic Acid [cytosol]

1075. beta-glucuronidase reaction product export Tolfenamic Acid, periplasmatic
   Tolfenamic Acid [cytosol] → Tolfenamic Acid [periplasm]

1076. Tolfenamic Acid diffusion extracellular to periplasm
   Tolfenamic Acid [extracellular space] ⇌ Tolfenamic Acid [periplasm]

1077. Telmisartan Glucuronide diffusion extracellular to periplasm
   Telmisartan Glucuronide [extracellular space] ⇌ Telmisartan Glucuronide [periplasm]

1078. Glucuronate transport in via proton symport Telmisartan Glucuronide, periplasmatic
   proton [periplasm] + Telmisartan Glucuronide [periplasm] → proton [cytosol] + Telmisartan Glucuronide [cytosol]

1079. beta-glucuronidase reaction product export Telmisartan, periplasmatic
   Telmisartan [cytosol] → Telmisartan [periplasm]

1080. Telmisartan diffusion extracellular to periplasm
   Telmisartan [extracellular space] ⇌ Telmisartan [periplasm]

1081. beta-glucuronidase reaction product export thiomethyl-conjugate-acetaminophen, periplasmatic
   thiomethyl-conjugate-acetaminophen [cytosol] → thiomethyl-conjugate-acetaminophen [periplasm]

1082. thiomethyl-conjugate-acetaminophen diffusion extracellular to periplasm
   thiomethyl-conjugate-acetaminophen [extracellular space] ⇌ thiomethyl-conjugate-acetaminophen [periplasm]

1083. Trimethylamine N-oxide diffusion extracellular to periplasm
   Trimethylamine N-oxide [extracellular space] ⇌ Trimethylamine N-oxide [periplasm]

1084. trimethylamine diffusion extracellular to periplasm
   trimethylamine [extracellular space] ⇌ trimethylamine [periplasm]

1085. Tolcapone N-Acetyl Amino Glucuronide diffusion extracellular to periplasm
   Tolcapone N-Acetyl Amino Glucuronide [extracellular space] ⇌ Tolcapone N-Acetyl Amino Glucuronide [periplasm]

1086. Glucuronate transport in via proton symport Tolcapone N-Acetyl Amino Glucuronide, periplasmatic
   proton [periplasm] + Tolcapone N-Acetyl Amino Glucuronide [periplasm] → proton [cytosol] + Tolcapone N-Acetyl Amino Glucuronide [cytosol]

1087. beta-glucuronidase reaction product export Tolcapone N-Acetyl Amino Metabolite, periplasmatic
   Tolcapone N-Acetyl Amino Metabolite [cytosol] → Tolcapone N-Acetyl Amino Metabolite [periplasm]

1088. Tolcapone N-Acetyl Amino Metabolite diffusion extracellular to periplasm
   Tolcapone N-Acetyl Amino Metabolite [extracellular space] ⇌ Tolcapone N-Acetyl Amino Metabolite [periplasm]

1089. Tolcapone Amine Glucuronide diffusion extracellular to periplasm
   Tolcapone Amine Glucuronide [extracellular space] ⇌ Tolcapone Amine Glucuronide [periplasm]

1090. Glucuronate transport in via proton symport Tolcapone Amine Glucuronide, periplasmatic
   proton [periplasm] + Tolcapone Amine Glucuronide [periplasm] → proton [cytosol] + Tolcapone Amine Glucuronide [cytosol]

1091. beta-glucuronidase reaction product export Tolcapone Amine Derivative, periplasmatic
   Tolcapone Amine Derivative [cytosol] → Tolcapone Amine Derivative [periplasm]

1092. Tolcapone Amine Derivative diffusion extracellular to periplasm
   Tolcapone Amine Derivative [extracellular space] ⇌ Tolcapone Amine Derivative [periplasm]

1093. Tolcapone 3-Beta-D-Glucuronide diffusion extracellular to periplasm
   Tolcapone 3-Beta-D-Glucuronide [extracellular space] ⇌ Tolcapone 3-Beta-D-Glucuronide [periplasm]

1094. Glucuronate transport in via proton symport Tolcapone 3-Beta-D-Glucuronide, periplasmatic
   proton [periplasm] + Tolcapone 3-Beta-D-Glucuronide [periplasm] → proton [cytosol] + Tolcapone 3-Beta-D-Glucuronide [cytosol]

1095. beta-glucuronidase reaction product export Tolcapone?Ñ?è, periplasmatic
   Tolcapone [cytosol] → Tolcapone [periplasm]

1096. Tolcapone?Ñ?è diffusion extracellular to periplasm
   Tolcapone [extracellular space] ⇌ Tolcapone [periplasm]

1097. beta-glucuronidase reaction product export Tempol Hydroxylamine, periplasmatic
   Tempol Hydroxylamine [cytosol] → Tempol Hydroxylamine [periplasm]

1098. Tempol Hydroxylamine diffusion extracellular to periplasm
   Tempol Hydroxylamine [extracellular space] ⇌ Tempol Hydroxylamine [periplasm]

1099. Tempol 1-O-Glucuronide And 4-O-Glucoside diffusion extracellular to periplasm
   Tempol 1-O-Glucuronide And 4-O-Glucoside [extracellular space] ⇌ Tempol 1-O-Glucuronide And 4-O-Glucoside [periplasm]

1100. Glucuronate transport in via proton symport Tempol 1-O-Glucuronide And 4-O-Glucoside, periplasmatic
   proton [periplasm] + Tempol 1-O-Glucuronide And 4-O-Glucoside [periplasm] → proton [cytosol] + Tempol 1-O-Glucuronide And 4-O-Glucoside [cytosol]

1101. Tempol 4-O-Glucuronide diffusion extracellular to periplasm
   Tempol 4-O-Glucuronide [extracellular space] ⇌ Tempol 4-O-Glucuronide [periplasm]

1102. Glucuronate transport in via proton symport Tempol 4-O-Glucuronide, periplasmatic
   proton [periplasm] + Tempol 4-O-Glucuronide [periplasm] → proton [cytosol] + Tempol 4-O-Glucuronide [cytosol]

1103. beta-glucuronidase reaction product export Tempol 4-O-Glucoside, periplasmatic
   Tempol 4-O-Glucoside [cytosol] → Tempol 4-O-Glucoside [periplasm]

1104. Tempol 4-O-Glucoside diffusion extracellular to periplasm
   Tempol 4-O-Glucoside [extracellular space] ⇌ Tempol 4-O-Glucoside [periplasm]

1105. Trehalose diffusion extracellular to periplasm
   Trehalose [extracellular space] ⇌ Trehalose [periplasm]

1106. trehalose transport via PEP:Pyr PTS, periplasmatic, EC 2.7.1.69
   Phosphoenolpyruvate [cytosol] + Trehalose [periplasm] → Pyruvate [cytosol] + alpha,alpha-Trehalose 6-phosphate [cytosol]

1107. L-tryptophan diffusion extracellular to periplasm
   L-tryptophan [extracellular space] ⇌ L-tryptophan [periplasm]

1108. L-tryptophan reversible transport via proton symport, periplasmatic
   proton [periplasm] + L-tryptophan [periplasm] ⇌ proton [cytosol] + L-tryptophan [cytosol]

1109. thiomethyl-sulphoxide-acetaminophen-glucuronide diffusion extracellular to periplasm
   thiomethyl-sulphoxide-acetaminophen-glucuronide [extracellular space] ⇌ thiomethyl-sulphoxide-acetaminophen-glucuronide [periplasm]

1110. Glucuronate transport in via proton symport thiomethyl-sulphoxide-acetaminophen-glucuronide, periplasmatic
   proton [periplasm] + thiomethyl-sulphoxide-acetaminophen-glucuronide [periplasm] → proton [cytosol] + thiomethyl-sulphoxide-acetaminophen-glucuronide [cytosol]

1111. thiosulfate(2-) diffusion extracellular to periplasm
   thiosulfate(2-) [extracellular space] ⇌ thiosulfate(2-) [periplasm]

1112. thiosulfate transport via ABC system, periplasmatic, EC 3.6.3.25
   ATP [cytosol] + Water [cytosol] + thiosulfate(2-) [periplasm] → ADP [cytosol] + proton [cytosol] + hydrogenphosphate [cytosol] + thiosulfate(2-) [cytosol]

1113. tetradecanoate (n-C14:0) diffusion extracellular to periplasm
   tetradecanoate (n-C14:0) [extracellular space] ⇌ tetradecanoate (n-C14:0) [periplasm]

1114. Tetradecanoate transport via proton symport, periplasmatic
   proton [periplasm] + tetradecanoate (n-C14:0) [periplasm] → proton [cytosol] + tetradecanoate (n-C14:0) [cytosol]

1115. L-tyrosine diffusion extracellular to periplasm
   L-tyrosine [extracellular space] ⇌ L-tyrosine [periplasm]

1116. L-tyrosine reversible transport via proton symport, periplasmatic
   proton [periplasm] + L-tyrosine [periplasm] ⇌ proton [cytosol] + L-tyrosine [cytosol]

1117. uracil diffusion extracellular to periplasm
   uracil [extracellular space] ⇌ uracil [periplasm]

1118. uracil transport in via proton symport, periplasmatic
   proton [periplasm] + uracil [periplasm] → proton [cytosol] + uracil [cytosol]

1119. Uridine diffusion extracellular to periplasm
   Uridine [extracellular space] ⇌ Uridine [periplasm]

1120. Uridine Transport in via Proton Symport Reversible, periplasmatic
   proton [periplasm] + Uridine [periplasm] ⇌ proton [cytosol] + Uridine [cytosol]

1121. Uridine Transport in via Sodium Symport, periplasmatic
   Sodium [periplasm] + Uridine [periplasm] → Sodium [cytosol] + Uridine [cytosol]

1122. L-valine diffusion extracellular to periplasm
   L-valine [extracellular space] ⇌ L-valine [periplasm]

1123. L-valine transport via ABC system, periplasmatic
   ATP [cytosol] + Water [cytosol] + L-valine [periplasm] → ADP [cytosol] + proton [cytosol] + hydrogenphosphate [cytosol] + L-valine [cytosol]

1124. L-valine reversible transport via proton symport, periplasmatic
   proton [periplasm] + L-valine [periplasm] ⇌ proton [cytosol] + L-valine [cytosol]

1125. Xanthine diffusion extracellular to periplasm
   Xanthine [extracellular space] ⇌ Xanthine [periplasm]

1126. xanthine transport in via proton symport, periplasmatic
   proton [periplasm] + Xanthine [periplasm] → proton [cytosol] + Xanthine [cytosol]

1127. xanthosine diffusion extracellular to periplasm
   xanthosine [extracellular space] ⇌ xanthosine [periplasm]

1128. Xanthosine transport via proton symport (periplasm), periplasmatic
   proton [periplasm] + xanthosine [periplasm] ⇌ proton [cytosol] + xanthosine [cytosol]

1129. aldehydo-D-xylose diffusion extracellular to periplasm
   aldehydo-D-xylose [extracellular space] ⇌ aldehydo-D-xylose [periplasm]

1130. D-xylose transport via ABC system, periplasmatic
   ATP [cytosol] + Water [cytosol] + aldehydo-D-xylose [periplasm] → ADP [cytosol] + proton [cytosol] + hydrogenphosphate [cytosol] + aldehydo-D-xylose [cytosol]

1131. D-Xylose Reversible Transport, periplasmatic
   aldehydo-D-xylose [periplasm] ⇌ aldehydo-D-xylose [cytosol]

1132. Zinc diffusion extracellular to periplasm
   Zinc [extracellular space] ⇌ Zinc [periplasm]

1133. zinc transport via ABC system, periplasmatic, EC 3.6.3.5
   ATP [cytosol] + Water [cytosol] + Zinc [periplasm] → ADP [cytosol] + proton [cytosol] + hydrogenphosphate [cytosol] + Zinc [cytosol]

Subsystem: Transport, periplasmatic